Cardiolipin Biosynthesis CL(16:0/17:0/i-19:0/20:0) (SMP0664460)

Organism: Rattus norvegicus
Category: Metabolite Pathway / Metabolic
Propagated by homology from SMP0223950

Description:
Cardiolipin (CL) is an important component of the inner mitochondrial membrane where it constitutes about 20% of the total lipid composition. It is essential for the optimal function of numerous enzymes that are involved in mitochondrial energy metabolism (Wikipedia). Cardiolipin biosynthesis occurs mainly in the mitochondria, but there also exists an alternative synthesis route for CDP-diacylglycerol that takes place in the endoplasmic reticulum. This second route may supplement this pathway. All membrane-localized enzymes are coloured dark green in the image. First, dihydroxyacetone phosphate (or glycerone phosphate) from glycolysis is used by the cytosolic enzyme glycerol-3-phosphate dehydrogenase [NAD(+)] to synthesize sn-glycerol 3-phosphate. Second, the mitochondrial outer membrane enzyme glycerol-3-phosphate acyltransferase esterifies an acyl-group to the sn-1 position of sn-glycerol 3-phosphate to form 1-acyl-sn-glycerol 3-phosphate (lysophosphatidic acid or LPA). Third, the enzyme 1-acyl-sn-glycerol-3-phosphate acyltransferase converts LPA into phosphatidic acid (PA or 1,2-diacyl-sn-glycerol 3-phosphate) by esterifying an acyl-group to the sn-2 position of the glycerol backbone. PA is then transferred to the inner mitochondrial membrane to continue cardiolipin synthesis. Fourth, magnesium-dependent phosphatidate cytidylyltransferase catalyzes the conversion of PA into CDP-diacylglycerol. Fifth, CDP-diacylglycerol--glycerol-3-phosphate 3-phosphatidyltransferase synthesizes phosphatidylglycerophosphate (PGP). Sixth, phosphatidylglycerophosphatase and protein-tyrosine phosphatase dephosphorylates PGP to form phosphatidylglycerol (PG). Last, cardiolipin synthase catalyzes the synthesis of cardiolipin by transferring a phosphatidyl group from a second CDP-diacylglycerol to PG. It requires a divalent metal cation cofactor.

References:
PMID 15057822, PMID 22673903, PMID 15489334, PMID 15632090